# De Novo Triacylglycerol Biosynthesis TG(10:0/i-14:0/i-22:0) (SMP0101563, PW102603)

Organism: Mus musculus
Category: Metabolic

## Description
A triglyceride (TG, triacylglycerol, TAG, or triacylglyceride) is an ester derived from glycerol and three fatty acids. Triglycerides are the main constituents of body fat in humans and other animals, as well as vegetable fat. They are also present in the blood to enable the bidirectional transference of adipose fat and blood glucose from the liver, and are a major component of human skin oils (Wikipedia). De novo biosynthesis of triglycerides is also known as the phosphatidic acid pathway, and it is mainly associated with the liver and adipose tissue. All membrane-localized enzymes are coloured dark green in the image. First, dihydroxyacetone phosphate (or glycerone phosphate) from glycolysis is used by the cytosolic enzyme glycerol-3-phosphate dehydrogenase [NAD(+)] to synthesize sn-glycerol 3-phosphate. Second, the mitochondrial outer membrane enzyme glycerol-3-phosphate acyltransferase esterifies an acyl-group to the sn-1 position of sn-glycerol 3-phosphate to form 1-acyl-sn-glycerol 3-phosphate (lysophosphatidic acid or LPA). The next three steps are localized to the endoplasmic reticulum membrane. The enzyme 1-acyl-sn-glycerol-3-phosphate acyltransferase converts LPA into phosphatidic acid (1,2-diacyl-sn-glycerol 3-phosphate) by esterifying an acyl-group to the sn-2 position of the glycerol backbone. Next, magnesium-dependent phosphatidate phosphatase catalyzes the conversion of phosphatidic acid into diacylglycerol. Last, the enzyme diacylglycerol O-acyltransferase synthesizes triacylglycerol from diacylglycerol and a fatty acyl-CoA.

## Proteins
Diacylglycerol O-acyltransferase 1 (Dgat1, Q9Z2A7); Glycerol-3-phosphate acyltransferase 1, mitochondrial (Gpam, Q61586); Phosphatidate phosphatase LPIN1 (Lpin1, Q91ZP3); 1-acyl-sn-glycerol-3-phosphate acyltransferase beta (Agpat2, Q8K3K7); Glycerol-3-phosphate dehydrogenase [NAD(+)], cytoplasmic (Gpd1, P13707)

## Metabolites
Coenzyme A; DG(10:0/i-14:0/0:0); Decanoyl-CoA; Dihydroxyacetone phosphate; Glycerol 3-phosphate; Hydrogen Ion; Isodocosanoyl-CoA; Isotetradecanoyl-CoA; LPA(10:0/0:0); NAD; NADH; PA(10:0/i-14:0); Phosphate; TG(10:0/i-14:0/i-22:0); Water

## Steps
1. NADH + Dihydroxyacetone phosphate + Hydrogen Ion => NAD + Glycerol 3-phosphate; catalysed by Glycerol-3-phosphate dehydrogenase [NAD(+)], cytoplasmic (Gpd1)
2. Decanoyl-CoA + Glycerol 3-phosphate => Coenzyme A + LPA(10:0/0:0); catalysed by Glycerol-3-phosphate acyltransferase 1, mitochondrial (Gpam)
3. Transport: LPA(10:0/0:0) [Mitochondrial Outer Membrane] => LPA(10:0/0:0) [Endoplasmic Reticulum Membrane]
4. LPA(10:0/0:0) + Isotetradecanoyl-CoA => Coenzyme A + PA(10:0/i-14:0); catalysed by 1-acyl-sn-glycerol-3-phosphate acyltransferase beta (Agpat2)
5. Water + PA(10:0/i-14:0) => DG(10:0/i-14:0/0:0) + Phosphate; catalysed by Phosphatidate phosphatase LPIN1 (Lpin1)
6. DG(10:0/i-14:0/0:0) + Isodocosanoyl-CoA => Coenzyme A + TG(10:0/i-14:0/i-22:0); catalysed by Diacylglycerol O-acyltransferase 1 (Dgat1)

## Linked pathways
Glycolysis via Dihydroxyacetone phosphate